Pathway: Homologous recombination - Klebsiella pneumoniae 32192
KEGG pathway kpne03440
Organism: Klebsiella pneumoniae 32192 (Prokaryotes > Bacteria > Enterobacteria > Klebsiella)
Projected from a reference pathway through KEGG orthologs, so not all of it need apply to this organism.
Class: Genetic Information Processing > Replication and repair

Genes:
- KU54_004485: ssDNA exonuclease RecJ [K07462; EC 3.1.-.-]
- KU54_00535: single-stranded DNA-binding protein [K03111]
- KU54_025170: single-stranded DNA-binding protein [K03111]
- recF (KU54_000015): recombination protein F [K03629]
- recO (KU54_006585): DNA repair protein RecO [K03584]
- recR (KU54_020485): recombination protein RecR [K06187]
- recA (KU54_005940): recombinase A [K03553]
- KU54_026670: DNA polymerase I [K02335; EC 2.7.7.7]
- ruvA (KU54_009420): ATP-dependent DNA helicase RuvA [K03550]
- KU54_009425: ATP-dependent DNA helicase RuvB [K03551; EC 5.6.2.4]
- ruvC (KU54_009415): Holliday junction resolvase [K01159; EC 3.1.21.10]
- KU54_000565: ATP-dependent DNA helicase RecG [K03655; EC 5.6.2.4]
- recB (KU54_004980): exonuclease V subunit beta [K03582; EC 3.1.11.5]
- recC (KU54_004970): exonuclease V subunit gamma [K03583; EC 3.1.11.5]
- recD (KU54_004985): exonuclease V subunit alpha [K03581; EC 3.1.11.5]
- KU54_000010: DNA polymerase III subunit beta [K02338; EC 2.7.7.7]
- KU54_020495: DNA polymerase III subunits gamma and tau [K02343; EC 2.7.7.7]
- holA (KU54_018910): DNA polymerase III subunit delta [K02340; EC 2.7.7.7]
- KU54_016275: DNA polymerase III subunit delta' [K02341; EC 2.7.7.7]
- KU54_021695: DNA polymerase III subunit epsilon [K02342; EC 2.7.7.7]
- KU54_009510: DNA polymerase III subunit theta [K02345; EC 2.7.7.7]
- KU54_00490: DNA polymerase III subunit theta [K02345; EC 2.7.7.7]
- KU54_023945: DNA polymerase III subunit chi [K02339; EC 2.7.7.7]
- KU54_023080: DNA polymerase III subunit psi [K02344; EC 2.7.7.7]
- KU54_026360: primosome assembly protein PriA [K04066; EC 5.6.2.4]
- KU54_024325: primosomal replication protein N [K02686]
- KU54_020510: primosomal replication protein N'' [K04067]
- KU54_023170: primosomal protein DnaI [K02317]
